Pyrimidine metabolism in Fusobacterium periodonticum
Subsystem of 860.19 (emmamglass/Bacterial_Pathogens_GENRE_Database), a genome-scale metabolic model of Fusobacterium periodonticum. It holds 36 reactions and 55 genes.
The model file names no subsystems; reactions are grouped by the subsystem or pathway that their identifiers have in BiGG, VMH, KEGG or MetaCyc, so a group may be only a fragment of its pathway.
Gene identifiers with a prefix, such as fpei:C4N17_02490, appear to be sequence matches in KEGG and can belong to other species.

1. Deoxycytidine Triphosphate:Dna Deoxynucleotidyltransferase (Dna-Directed) (rxn05818_c), EC 2.7.7.7
   PPi => dCTP  (cytosol)
   Genes: fpei:C4N17_02490 or fpei:C4N17_03575 or fpei:C4N17_03605 or dav:DESACE_03905 or cau:Caur_1621 or fpei:C4N17_09120 or gen:GM3709_1375 or fpei:C4N17_02165 or ere:EUBREC_1560 or fpei:C4N17_12550 or cts:Ctha_0031 or aaxa:NCTC10138_00417 or fpei:C4N17_07025 or fpei:C4N17_01410

2. Deoxythymidine Triphosphate:Dna Deoxynucleotidyltransferase (Dna-Directed) (rxn05819_c), EC 2.7.7.7
   PPi => TTP  (cytosol)
   Genes: fpei:C4N17_02490 or fpei:C4N17_03575 or fpei:C4N17_03605 or dav:DESACE_03905 or cau:Caur_1621 or fpei:C4N17_09120 or gen:GM3709_1375 or fpei:C4N17_02165 or ere:EUBREC_1560 or fpei:C4N17_12550 or cts:Ctha_0031 or aaxa:NCTC10138_00417 or fpei:C4N17_07025 or fpei:C4N17_01410

3. UTP:RNA uridylyltransferase (rxn05848_c), EC 2.7.7.48, 2.7.7.52, 2.7.7.6
   PPi => UTP  (cytosol)
   Genes: fpei:C4N17_09465 or fpei:C4N17_06945 or fpei:C4N17_09480 or fpei:C4N17_09485

4. CTP synthase (rxn33242_c), EC 6.3.4.2
   H2O + ATP + L-Glutamine + UTP => ADP + Phosphate + L-Glutamate + CTP + 2 H+  (cytosol)
   Genes: hhm:BN341_18130

5. Utp:Ammonia Ligase (Adp-Forming) (rxn32058_c), EC 6.3.4.2
   ATP + NH3 + UTP => ADP + Phosphate + CTP + 2 H+  (cytosol)
   Genes: hhm:BN341_18130

6. Ctp:Rna Cytidylyltransferase (Dna-Directed) (rxn05847_c), EC 2.7.7.48, 2.7.7.6
   PPi => CTP  (cytosol)
   Genes: fpei:C4N17_09465 or fpei:C4N17_06945 or fpei:C4N17_09480 or fpei:C4N17_09485

7. CARBPSYN-RXN (rxn38060_c), EC 6.3.5.5
   H2CO3 + H2O + 2 ATP + L-Glutamine => Carbamoylphosphate + 2 ADP + Phosphate + L-Glutamate + 2 H+  (cytosol)
   Genes: fpei:C4N17_05590 or fpei:C4N17_05595

8. ASPCARBTRANS-RXN (rxn35448_c), EC 2.1.3.2
   L-Aspartate + Carbamoylphosphate => N-Carbamoyl-L-aspartate + Phosphate + H+  (cytosol)
   Genes: fpei:C4N17_05605

9. Dihydroorotase (rxn35449_c), EC 3.5.2.3
   H+ + N-Carbamoyl-L-aspartate <=> H2O + S-Dihydroorotate  (cytosol)
   Genes: fpei:C4N17_05600

10. (S)-Dihydroorotate:Nad+ Oxidoreductase (rxn01361_c), EC 1.3.1.14, 1.3.3.2
   S-Dihydroorotate + NAD <=> Orotate + NADH + H+  (cytosol)
   Genes: fpei:C4N17_05575 or oih:OB1493

11. OPRT (rxn38243_c), EC 2.4.2.10
   Orotidylic acid + PPi + H+ <=> PRPP + Orotate  (cytosol)
   Genes: fhw:RN87_05205

12. UMP diphosphorylase (rxn29942_c), EC 2.4.2.9
   Uracil + PRPP => UMP + PPi + H+  (cytosol)
   Genes: fpei:C4N17_05610 or fpei:C4N17_07000

13. Ump Kinase (rxn32095_c), EC 2.7.4.14, 2.7.4.22, 2.7.4.4
   ATP + H+ + UMP <=> ADP + UDP  (cytosol)
   Genes: fpei:C4N17_12000 or fpei:C4N17_11450

14. Ureidoacrylate Amidohydrolase (rxn16826_c), EC 3.5.1.110
   (2Z)-3-(carbamoylamino)prop-2-enoate + H2O => (2Z)-3-aminoprop-2-enoate + H+ + Carbamate  (cytosol)
   Genes: smk:Sinme_2633

15. (Z)-3-ureidoacrylate-peracid amidohydrolase (rxn16794_c), EC 3.5.1.-, 3.5.1.110
   (2Z)-3-(carbamoylamino)prop-2-eneperoxoic acid + H2O <=> (2Z)-3-aminoprop-2-eneperoxoic acid + H+ + Carbamate  (cytosol)
   Genes: smk:Sinme_2633

16. R09982 (rxn16828_c)
   (2Z)-3-aminoprop-2-enoate => (2Z)-3-aminoprop-2-eneperoxoic acid  (cytosol)
   Genes: aci:ACIAD0029

17. Dutp Pyrophosphatase (rxn32257_c), EC 3.6.1.19, 3.6.1.23
   dUTP + H2O => PPi + 2 H+ + dUMP  (cytosol)
   Genes: fpd:CTM68_09540 or ntr:B0W44_04475 or gct:GC56T3_0826 or ful:C4N20_02265

18. 5,10-Methylenetetrahydrofolate:dUMP C-methyltransferase (rxn32556_c), EC 2.1.1.45
   5-10-Methylenetetrahydrofolate + dUMP => dTMP + Dihydrofolate  (cytosol)
   Genes: fpei:C4N17_06755

19. Thymidylate Kinase (rxn33672_c), EC 2.7.4.12, 2.7.4.13, 2.7.4.9
   ATP + H+ + dTMP <=> dTDP + ADP  (cytosol)
   Genes: fpei:C4N17_05390

20. ATP:dUMP phosphotransferase (rxn30447_c), EC 2.7.4.4, 2.7.4.9
   ATP + H+ + dUMP <=> ADP + dUDP  (cytosol)
   Genes: fpei:C4N17_05390

21. 2'-Deoxyuridine 5'-diphosphate:oxidized-thioredoxin (rxn30431_c), EC 1.17.4.1
   trdrd + UDP <=> dUDP + trdox + H2O  (cytosol)
   Genes: fpei:C4N17_10060 or psor:RSJ16_14285 or fpd:CTM68_04945

22. 2'-Deoxycytidine diphosphate:oxidized-thioredoxin 2'-oxidoreductase (rxn30430_c), EC 1.17.4.1
   CDP + trdrd <=> dCDP + H2O + trdox  (cytosol)
   Genes: fpei:C4N17_10060 or psor:RSJ16_14285 or fpd:CTM68_04945

23. Cytidylate Kinase (rxn28376_c), EC 2.7.4.14, 2.7.4.25
   ATP + H+ + dCMP <=> ADP + dCDP  (cytosol)
   Genes: fpei:C4N17_11450

24. Thioredoxin Reductase (Nadph) (rxn32758_c), EC 1.6.4.5, 1.8.1.9
   NADPH + H+ + trdox <=> NADP + trdrd  (cytosol)
   Genes: tsm:ASU32_13775 or fpei:C4N17_02565 or fpei:C4N17_09300

25. Dcmp Aminohydrolase (rxn31917_c), EC 3.5.4.12
   dCMP + H2O + H+ <=> NH3 + dUMP  (cytosol)
   Genes: fpei:C4N17_09745

26. Polyribonucleotide:Phosphate Uridylyltransferase (rxn05843_c), EC 2.7.7.8
   Phosphate => UDP  (cytosol)
   Genes: marr:BKP56_08230 or fpei:C4N17_08600

27. Polyribonucleotide:Phosphate Cytidylyltransferase (rxn05845_c), EC 2.7.7.8
   Phosphate => CDP  (cytosol)
   Genes: marr:BKP56_08230 or fpei:C4N17_08600

28. Cytidylate Kinase (rxn27766_c), EC 2.7.4.14, 2.7.4.25
   ATP + CMP + H+ <=> ADP + CDP  (cytosol)
   Genes: fpei:C4N17_11450

29. 3-Hydroxypropionate:Nadp+ Oxidoreductase (rxn16149_c), EC 1.1.1.-, 1.1.1.298
   Hydracrylic acid + NADP <=> 3-Oxopropanoate + NADPH + H+  (cytosol)
   Genes: amyt:AMYT_0392 or fpei:C4N17_01990

30. Beta-ureidopropionase (rxn33392_c), EC 3.5.1.6
   3-Ureidopropanoate + H2O + 2 H+ => CO2 + NH3 + beta-Alanine  (cytosol)
   Genes: rbn:RBXJA2T_00395

31. 3-Ureidoisobutyrate amidohydrolase (rxn15490_c), EC 3.5.1.6
   3-Ureidoisobutyrate + H2O + 2 H+ => L-3-Amino-isobutyrate + CO2 + NH3  (cytosol)
   Genes: rbn:RBXJA2T_00395

32. deoxyuridine:orthophosphate 2-deoxy-D-ribosyltransferase (rxn01799_c), EC 2.4.2.1, 2.4.2.23, 2.4.2.3
   Deoxyuridine + Phosphate <=> Uracil + deoxyribose-1-phosphate  (cytosol)
   Genes: fpei:C4N17_08260 or apv:Apar_0977

33. Uracil,Fmnh2:Oxygen Oxidoreductase (Uracil Hydroxylating, Ring-Opening) (rxn16776_c), EC 1.14.99.46
   O2 + Uracil + FMNH2 => (2Z)-3-(carbamoylamino)prop-2-eneperoxoic acid + FMN  (cytosol)
   Genes: pvr:PverR02_09845

34. ODCase (rxn38244_c), EC 4.1.1.23
   H+ + Orotidylic acid => CO2 + UMP  (cytosol)
   Genes: fpd:CTM68_01170

35. 5-Methylcytosine aminohydrolase (rxn01025_c), EC 3.5.4.1
   5-Methylcytosine + H2O + H+ <=> Thymine + NH3  (cytosol)
   Genes: loki:Lokiarch_40350

36. Cytosine aminohydrolase (rxn00717_c), EC 3.5.4.1
   Cytosine + H2O + H+ => NH3 + Uracil  (cytosol)
   Genes: loki:Lokiarch_40350

Genes: fpei:C4N17_02490, fpei:C4N17_03575, fpei:C4N17_03605, dav:DESACE_03905, cau:Caur_1621, fpei:C4N17_09120, gen:GM3709_1375, fpei:C4N17_02165, ere:EUBREC_1560, fpei:C4N17_12550, cts:Ctha_0031, aaxa:NCTC10138_00417, fpei:C4N17_07025, fpei:C4N17_01410, fpei:C4N17_05610, fpei:C4N17_07000, fpei:C4N17_12000, fpei:C4N17_11450, fpei:C4N17_09465, fpei:C4N17_06945, fpei:C4N17_09480, fpei:C4N17_09485, fpei:C4N17_05590, fpei:C4N17_05595, fpei:C4N17_06755, fpei:C4N17_10060, psor:RSJ16_14285, fpd:CTM68_04945, smk:Sinme_2633, fpd:CTM68_09540, ntr:B0W44_04475, gct:GC56T3_0826, ful:C4N20_02265, tsm:ASU32_13775, fpei:C4N17_02565, fpei:C4N17_09300, fpei:C4N17_05575, oih:OB1493, marr:BKP56_08230, fpei:C4N17_08600, fpei:C4N17_05390, amyt:AMYT_0392, fpei:C4N17_01990, rbn:RBXJA2T_00395, fpei:C4N17_09745, aci:ACIAD0029, pvr:PverR02_09845, fhw:RN87_05205, hhm:BN341_18130, fpei:C4N17_08260, apv:Apar_0977, fpei:C4N17_05605, fpei:C4N17_05600, fpd:CTM68_01170, loki:Lokiarch_40350